Cardiolipin Biosynthesis CL(a-13:0/i-16:0/i-13:0/i-21:0) (SMP0046685, PW047591)

Organism: Homo sapiens
Category: Disease

Description:
Cardiolipin (CL) is an important component of the inner mitochondrial membrane where it constitutes about 20% of the total lipid composition. It is essential for the optimal function of numerous enzymes that are involved in mitochondrial energy metabolism. (Wikipedia) Cardiolipin biosynthesis occurs mainly in the mitochondria, but there also exists an alternative synthesis route for CDP-diacylglycerol that takes place in the endoplasmic reticulum. This second route may supplement this pathway. All membrane-localized enzymes are coloured dark green in the image. First, dihydroxyacetone phosphate (or glycerone phosphate) from glycolysis is used by the cytosolic enzyme glycerol-3-phosphate dehydrogenase [NAD(+)] to synthesize sn-glycerol 3-phosphate. Second, the mitochondrial outer membrane enzyme glycerol-3-phosphate acyltransferase esterifies an acyl-group to the sn-1 position of sn-glycerol 3-phosphate to form 1-acyl-sn-glycerol 3-phosphate (lysophosphatidic acid or LPA). Third, the enzyme 1-acyl-sn-glycerol-3-phosphate acyltransferase converts LPA into phosphatidic acid (PA or 1,2-diacyl-sn-glycerol 3-phosphate) by esterifying an acyl-group to the sn-2 position of the glycerol backbone. PA is then transferred to the inner mitochondrial membrane to continue cardiolipin synthesis. Fourth, magnesium-dependent phosphatidate cytidylyltransferase catalyzes the conversion of PA into CDP-diacylglycerol. Fifth, CDP-diacylglycerol--glycerol-3-phosphate 3-phosphatidyltransferase synthesizes phosphatidylglycerophosphate (PGP). Sixth, phosphatidylglycerophosphatase and protein-tyrosine phosphatase dephosphorylates PGP to form phosphatidylglycerol (PG). Last, cardiolipin synthase catalyzes the synthesis of cardiolipin by transferring a phosphatidyl group from a second CDP-diacylglycerol to PG. It requires a divalent metal cation cofactor. Newly synthesized cardiolipins undergo remodeling, a process carried out by the enzyme tafazzin. A mutated tafazzin gene disrupts this post-synthetic remodeling and causes Barth syndrome (BTHS), an X-linked human disease (PMID: 16973164). BTHS patients seem to lack acyl specificity and consequently, many potential cardiolipin species can exist (PMID: 16226238).

Reactions:
1. NADH + Dihydroxyacetone phosphate + Hydrogen Ion => NAD + Glycerol 3-phosphate; catalysed by Glycerol-3-phosphate dehydrogenase [NAD(+)], cytoplasmic (GPD1)
2. Anteisotridecanoyl-CoA + Glycerol 3-phosphate => Coenzyme A + LPA(a-13:0/0:0); catalysed by Glycerol-3-phosphate acyltransferase 1, mitochondrial (GPAM)
3. Isohexadecanoyl-CoA + LPA(a-13:0/0:0) => Coenzyme A + PA(a-13:0/i-16:0); catalysed by 1-acyl-sn-glycerol-3-phosphate acyltransferase epsilon (AGPAT5)
4. Cytidine triphosphate + PA(a-13:0/i-16:0) => CDP-DG(a-13:0/i-16:0) + Pyrophosphate; catalysed by Phosphatidate cytidylyltransferase 2 (CDS2); EC 2.7.7.41
5. CDP-DG(a-13:0/i-16:0) + Glycerol 3-phosphate => Cytidine monophosphate + PGP(a-13:0/i-16:0); catalysed by CDP-diacylglycerol--glycerol-3-phosphate 3-phosphatidyltransferase, mitochondrial (PGS1); EC 2.7.8.5
6. Water + PGP(a-13:0/i-16:0) => Phosphate + PG(a-13:0/i-16:0); catalysed by Phosphatidylglycerophosphatase and protein-tyrosine phosphatase 1 (PTPMT1)
7. CDP-DG(i-13:0/i-21:0) + PG(a-13:0/i-16:0) => Cytidine monophosphate + CL(a-13:0/i-16:0/i-13:0/i-21:0); catalysed by Cardiolipin synthase (CRLS1)

Linked pathways:
Glycolysis via Dihydroxyacetone phosphate

Proteins:
Phosphatidate cytidylyltransferase 2 (CDS2, O95674); Cardiolipin synthase (CRLS1, Q9UJA2); CDP-diacylglycerol--glycerol-3-phosphate 3-phosphatidyltransferase, mitochondrial (PGS1, Q32NB8); Glycerol-3-phosphate acyltransferase 1, mitochondrial (GPAM, Q9HCL2); Glycerol-3-phosphate dehydrogenase [NAD(+)], cytoplasmic (GPD1, P21695); Phosphatidylglycerophosphatase and protein-tyrosine phosphatase 1 (PTPMT1, Q8WUK0); 1-acyl-sn-glycerol-3-phosphate acyltransferase epsilon (AGPAT5, Q9NUQ2)

Metabolites:
Anteisotridecanoyl-CoA; CDP-DG(a-13:0/i-16:0); CDP-DG(i-13:0/i-21:0); CL(a-13:0/i-16:0/i-13:0/i-21:0); Coenzyme A; Cytidine monophosphate; Cytidine triphosphate; Dihydroxyacetone phosphate; Glycerol 3-phosphate; Hydrogen Ion; Isohexadecanoyl-CoA; LPA(a-13:0/0:0); NAD; NADH; PA(a-13:0/i-16:0); PG(a-13:0/i-16:0); PGP(a-13:0/i-16:0); Phosphate; Pyrophosphate; Water

References:
PMID 16678169, PMID 21173190, PMID 22409430, PMID 18238778, PMID 16460752, PMID 24549054, PMID 7772607, PMID 14702039, PMID 17974005